L-isoleucine biosynthesis IV in Flavonifractor plautii
Subsystem of YL31 (AGStecher/OMM12-Resource), a genome-scale metabolic model of Flavonifractor plautii. It holds 16 reactions and 10 genes.

- 2-Oxoglutarate + L-Leucine <=> L-Glutamate + 4MOP in the cytosol. L-Leucine:2-oxoglutarate aminotransferase (EC 2.6.1.42), encoded by QQR07484_1.
- 2-Oxoglutarate + L-Valine <=> L-Glutamate + 3-Methyl-2-oxobutanoate in the cytosol. L-Valine:2-oxoglutarate aminotransferase (EC 2.6.1.42), encoded by QQR07484_1.
- 2-Oxoglutarate + L-Isoleucine <=> L-Glutamate + 3MOP in the cytosol. L-Isoleucine:2-oxoglutarate aminotransferase (EC 2.6.1.42), encoded by QQR07484_1.
- 2,3-Dihydroxy-isovalerate => H2O + 3-Methyl-2-oxobutanoate in the cytosol. 2,3-Dihydroxy-3-methylbutanoate hydro-lyase (EC 4.2.1.9), encoded by QQR04694_1 or QQR06714_1.
- CoA + 2-Oxobutyrate + 2 Oxidizedferredoxin => H+ + CO2 + Propionyl-CoA + 2 Reducedferredoxin in the cytosol. 2-oxobutanoate:ferredoxin 2-oxidoreductase (CoA-propionylating) (EC 1.2.7.1, 1.2.7.2), encoded by QQR06599_1.
- (2R)-2,3-dihydroxy-3-methylbutanoate => H2O + 3-Methyl-2-oxobutanoate in the cytosol. (R)-2,3-Dihydroxy-3-methylbutanoate hydro-lyase (EC 4.2.1.9), encoded by QQR04694_1 or QQR06714_1.
- H+ + 2 Pyruvate => CO2 + ALCTT in the cytosol. pyruvate:pyruvate acetaldehydetransferase (decarboxylating) (EC 2.2.1.6, 4.1.3.18), encoded by QQR05174_1.
- ALCTT + TPP <=> Pyruvate + 2-Hydroxyethyl-ThPP in the cytosol. 2-Acetolactate pyruvate-lyase (carboxylating) (EC 2.2.1.6, 4.1.3.18), encoded by QQR05174_1.
- H+ + Pyruvate + TPP => CO2 + 2-Hydroxyethyl-ThPP in the cytosol. pyruvate:thiamin diphosphate acetaldehydetransferase (decarboxylating) (EC 2.2.1.6, 4.1.3.18), encoded by (QQR05074_1 or QQR06422_1) and QQR05174_1 and (QQR06423_1 or QQR07784_1).
- 2-Hydroxyethyl-ThPP + 2-Oxobutyrate <=> TPP + 2-Aceto-2-hydroxybutanoate in the cytosol. (S)-2-Aceto-2-hydroxybutanoate pyruvate-lyase (carboxylating) (EC 2.2.1.6, 4.1.3.18), encoded by QQR05174_1.
- TPP + (2S)-2-hydroxy-2-methyl-3-oxobutanoate <=> Pyruvate + 2-Hydroxyethyl-ThPP in the cytosol. (S)-2-Acetolactate pyruvate-lyase (carboxylating) (EC 2.2.1.6, 4.1.3.18), encoded by QQR05174_1.
- H+ + Pyruvate + 2-Oxobutyrate => CO2 + 2-Aceto-2-hydroxybutanoate in the cytosol. pyruvate:2-oxobutanoate acetaldehydetransferase (decarboxylating) (EC 2.2.1.6, 4.1.3.18), encoded by QQR05174_1.
- H+ + NADPH + 2-Aceto-2-hydroxybutanoate <=> NADP + 2,3-Dihydroxy-3-methylvalerate in the cytosol. ketol-acid reductoisomerase (2-Acetolactate) (EC 1.1.1.86, 1.1.1.89), encoded by QQR05171_1.
- 2,3-Dihydroxy-3-methylvalerate => H2O + 3MOP in the cytosol. (R)-2,3-Dihydroxy-3-methylpentanoate hydro-lyase (EC 4.2.1.9), encoded by QQR04694_1 or QQR06714_1.
- 2,3-Dihydroxy-3-methylvalerate => H2O + (R)-2-Oxo-3-methylpentanoate in the cytosol. dihydroxy-acid dehydratase (2,3-dihydroxy-3-methylpentanoate) (EC 4.2.1.9), encoded by QQR04694_1 or QQR06714_1.
- H+ + 2 Pyruvate => CO2 + (2S)-2-hydroxy-2-methyl-3-oxobutanoate in the cytosol. pyruvate:pyruvate acetaldehydetransferase (decarboxylating) (EC 2.2.1.6, 4.1.3.18), encoded by QQR05174_1.

Genes: QQR05174_1, QQR05074_1, QQR06422_1, QQR06423_1, QQR07784_1, QQR07484_1, QQR04694_1, QQR06714_1, QQR06599_1, QQR05171_1